# Histidine metabolism - Paenibacillus sp. FSL P4-0081
KEGG pathway paen00340
Organism: Paenibacillus sp. FSL P4-0081 (Prokaryotes > Bacteria > Bacilli > Paenibacillus)
The steps and any description are KEGG's general ones. This genome's genes are matched to them by orthology.
Class: Metabolism > Amino acid metabolism

Histidine biosynthesis, PRPP => histidine (module M00026, complete in this genome):
Step 1: 5-Phospho-alpha-D-ribose 1-diphosphate <=> 1-(5-Phospho-D-ribosyl)-ATP. 1-(5-Phospho-D-ribosyl)-ATP + Diphosphate <=> ATP + 5-Phospho-alpha-D-ribose 1-diphosphate (R01071, EC 2.4.2.17). Catalysed by ATP phosphoribosyltransferase: P40081_00765; ATP phosphoribosyltransferase regulatory subunit: P40081_00760.
Step 2: 1-(5-Phospho-D-ribosyl)-ATP => Phosphoribosyl-AMP. 1-(5-Phospho-D-ribosyl)-ATP + H2O <=> Phosphoribosyl-AMP + Diphosphate (R04035, EC 3.6.1.31). Catalysed by phosphoribosyl-AMP cyclohydrolase / phosphoribosyl-ATP pyrophosphohydrolase: P40081_00795.
Step 3: Phosphoribosyl-AMP => 5-(5-Phospho-D-ribosylaminoformimino)-1-(5-phosphoribosyl)-imidazole-4-carboxamide. Phosphoribosyl-AMP + H2O <=> 5-(5-Phospho-D-ribosylaminoformimino)-1-(5-phosphoribosyl)-imidazole-4-carboxamide (R04037, EC 3.5.4.19). Catalysed by phosphoribosyl-AMP cyclohydrolase / phosphoribosyl-ATP pyrophosphohydrolase: P40081_00795.
Step 4: 5-(5-Phospho-D-ribosylaminoformimino)-1-(5-phosphoribosyl)-imidazole-4-carboxamide <=> N-(5'-Phospho-D-1'-ribulosylformimino)-5-amino-1-(5''-phospho-D-ribosyl)-4-imidazolecarboxamide (R04640, EC 5.3.1.16). Catalysed by phosphoribosylformimino-5-aminoimidazole carboxamide ribotide isomerase: P40081_00785.
Step 5: N-(5'-Phospho-D-1'-ribulosylformimino)-5-amino-1-(5''-phospho-D-ribosyl)-4-imidazolecarboxamide => D-erythro-1-(Imidazol-4-yl)glycerol 3-phosphate. N-(5'-Phospho-D-1'-ribulosylformimino)-5-amino-1-(5''-phospho-D-ribosyl)-4-imidazolecarboxamide + L-Glutamine <=> D-erythro-1-(Imidazol-4-yl)glycerol 3-phosphate + 1-(5'-Phosphoribosyl)-5-amino-4-imidazolecarboxamide + L-Glutamate (R04558, EC 4.3.2.10). Catalysed by imidazole glycerol-phosphate synthase subunit HisF: P40081_00790; imidazole glycerol-phosphate synthase subunit HisH: hisH (P40081_00780).
Step 6: D-erythro-1-(Imidazol-4-yl)glycerol 3-phosphate => 3-(Imidazol-4-yl)-2-oxopropyl phosphate. D-erythro-1-(Imidazol-4-yl)glycerol 3-phosphate <=> 3-(Imidazol-4-yl)-2-oxopropyl phosphate + H2O (R03457, EC 4.2.1.19). Catalysed by imidazoleglycerol-phosphate dehydratase: P40081_00775.
Step 7: 3-(Imidazol-4-yl)-2-oxopropyl phosphate <=> L-Histidinol phosphate. L-Histidinol phosphate + 2-Oxoglutarate <=> 3-(Imidazol-4-yl)-2-oxopropyl phosphate + L-Glutamate (R03243, EC 2.6.1.9). Catalysed by histidinol-phosphate aminotransferase: P40081_23635.
Step 8: L-Histidinol phosphate => L-Histidinol. L-Histidinol phosphate + H2O <=> L-Histidinol + Orthophosphate (R03013, EC 3.1.3.15). Catalysed by histidinol-phosphatase (PHP family): P40081_00800, P40081_31385.
Step 9: L-Histidinol => L-Histidinal. L-Histidinol + NAD+ <=> L-Histidinal + NADH + H+ (R03012, EC 1.1.1.23). Catalysed by histidinol dehydrogenase: P40081_00770.
Step 10: L-Histidinal => L-Histidine. L-Histidinal + H2O + NAD+ <=> L-Histidine + NADH + H+ (R01163, EC 1.1.1.23). Catalysed by histidinol dehydrogenase: P40081_00770.

Histidine degradation, histidine => N-formiminoglutamate => glutamate (module M00045, partly present):
Step 1: L-Histidine => Urocanate. L-Histidine <=> Urocanate + Ammonia (R01168, EC 4.3.1.3). Catalysed by histidine ammonia-lyase: P40081_06250.
Step 2: Urocanate => 4-Imidazolone-5-propanoate. 4-Imidazolone-5-propanoate <=> Urocanate + H2O (R02914, EC 4.2.1.49). Catalysed by urocanate hydratase: P40081_06260.
Step 3: 4-Imidazolone-5-propanoate => N-Formimino-L-glutamate. 4-Imidazolone-5-propanoate + H2O <=> N-Formimino-L-glutamate (R02288, EC 3.5.2.7). Catalysed by imidazolonepropionase: P40081_06265.
Step 4: N-Formimino-L-glutamate => N-Formyl-L-glutamate. Reaction R02286. No gene is listed for this step.
Step 5: N-Formyl-L-glutamate => L-Glutamate. Reaction R00525. No gene is listed for this step.

Further reactions:
* Imidazole-4-acetaldehyde => Imidazole-4-acetate. Imidazole-4-acetaldehyde + NAD+ + H2O <=> Imidazole-4-acetate + NADH + H+ (R04065, EC 1.2.1.3). Catalysed by aldehyde dehydrogenase (NAD+): P40081_18440, P40081_35935.

Modules complete in this genome:
* Histidine biosynthesis, PRPP => histidine (M00026)
